Tepidimicrobiaceae_MAG_04__testmultiplegenomes_RAST_fbamodel_SEED_model (TheMEMOLab/SalmonMicrobialGenomeAtlas_SMGA): Exchange and demand reactions
Organism: an organism or community that the file does not name
104 reactions.

Boundary reactions, extracellular_0, both ways: H+; Fumarate; Succinate; L-methionine R-oxide; Pb; ARSENOBETAINE; L-alanylglycine; ala-L-Thr-L; ala-L-glu-L; Cd2+; Cbl; L-Glutamate; Na+; Cu2+; L-Leucine; chromate; Cys-Gly; L-Arginine; Ornithine; Ni2+; K+; Gly-Met; Phosphate; L-Methionine; Zn2+; ala-L-asp-L; Gly-Phe; Spermidine; D-Methionine; L-Aspartate; Gly-Cys; Putrescine; Gly-Gln; Riboflavin; Glycine; Mg; Fe2+; Gly-Tyr; fe3; BET; L-Methionine S-oxide; Hg2+; Ala-Leu; D-Malate; gly-asp-L; D-Glucose; gly-pro-L; Gly-Leu; L-Isoleucine; BIOT; Mn2+; O2; Vitamin B12; gly-glu-L; Ala-Gln; Uracil; met-L-ala-L; L-Valine; gly-asn-L; Methanol; Ala-His; L-Lysine; Calomide; Ala-Ala; Enterobactin; Fe-enterochlin; CO2; Methane; H2; H2O; L-Tyrosine; L-Tryptophan; Niacin; L-Histidine; Heme; PAN; L-Serine; L-Threonine; L-Alanine; L-Proline; L-Phenylalanine; Thiamin; L-Asparagine; Pyridoxal; Folate; L-Glutamine; L-Cysteine; S-Adenosyl-L-methionine; L-Lactate; TTP; Myristic acid; 1,2-Diacyl-sn-glycerol dioctadecanoyl; GTP; ddca; Co2+; Cl-; Sulfate; Ca2+; Nitrate; meso-2,6-Diaminopimelate; Adenosine; D-Arabinose.

Boundary reactions, cytosol_0, both ways: 4-5-dihydroxy-2-3-pentanedione; Biomass.